Stanieria-Cyanosphaera (paromita98/RECONSTRUCTION-OF-GENOME-SCALE-METABOLIC-MODEL): thyroid hormone metabolism II (via conjugation and/or degradation)
Organism: Stanieria cyanosphaera
21 reactions.

reaction | equation | compartment | EC | gene rule | PMID
rxn01697_c0: UDPglucuronate beta-D-glucuronosyltransferase(acceptor-unspecific) | UDPglucuronate + Estrone <-> UDP + Estrone glucuronide | cytosol | 2.4.1.17 | - | -
rxn01721_c0: UDPglucuronate beta-D-glucuronosyltransferase(acceptor-unspecific) | 2 H+ + 2 UDPglucuronate + Bilirubin -> 2 UDP + Bilirubin-bisglucuronoside | cytosol | 2.4.1.17 | - | -
rxn01795_c0: UDPglucuronate beta-D-glucuronosyltransferase(acceptor-unspecific) | UDPglucuronate + Androsterone <-> UDP + Androsterone glucuronide | cytosol | 2.4.1.17 | - | -
rxn01812_c0: 17beta-hydroxysteroid UDP-glucuronosyltransferase | UDPglucuronate + Testosterone <-> UDP + Testosterone glucuronide | cytosol | 2.4.1.17 | - | -
rxn02078_c0: rxn02078 | H+ + UDPglucuronate + Tretin M -> UDP + Retinoyl glucuronide | cytosol | 2.4.1.17 | - | -
rxn02217_c0: UDPglucuronate beta-D-glucuronosyltransferase(acceptor-unspecific) | UDPglucuronate + Estradiol <-> UDP + Estradiol-17beta 3-glucuronide | cytosol | 2.4.1.17 | - | -
rxn03024_c0: UDPglucuronate beta-D-glucuronosyltransferase(acceptor-unspecific) | UDPglucuronate + Etiocholan-3alpha-ol-17-one <-> UDP + Etiocholan-3alpha-ol-17-one 3-glucuronide | cytosol | 2.4.1.17 | - | -
rxn03025_c0: UDPglucuronate beta-D-glucuronosyltransferase(acceptor-unspecific) | UDPglucuronate + 2-Methoxyestrone <-> UDP + 2-Methoxyestrone 3-glucuronide | cytosol | 2.4.1.17 | - | -
rxn03026_c0: UDPglucuronate beta-D-glucuronosyltransferase(acceptor-unspecific) | UDPglucuronate + 2-Methoxyestradiol-17beta <-> UDP + 2-Methoxy-estradiol-17beta 3-glucuronide | cytosol | 2.4.1.17 | - | -
rxn03202_c0: UDPglucuronate beta-D-glucuronosyltransferase(acceptor-unspecific) | UDPglucuronate + Estriol <-> UDP + 16-Glucuronide-estriol | cytosol | 2.4.1.17 | - | -
rxn04909_c0: UDP-glucuronate beta-D-glucuronosyltransferase | UDPglucuronate + Trichloroethanol <-> UDP + Urochloralic acid | cytosol | 2.4.1.17 | - | -
rxn05946_c0: 3'-Phosphoadenylylsulfate:phenol sulfotransferase | 3-phosphoadenylylsulfate + Phenol -> H+ + Adenosine 3-5-bisphosphate + Arylsulfate | cytosol | 2.8.2.1 | - | -
rxn11787_c0: rxn11787 | UDPglucuronate + SN-38 <-> UDP + SN-38G | cytosol | 2.4.1.17 | - | -
rxn11789_c0: rxn11789 | UDPglucuronate + Codeine <-> UDP + Codeine-6-glucuronide | cytosol | 2.4.1.17 | - | -
rxn11790_c0: rxn11790 | UDPglucuronate + Morphine <-> UDP + Morphine-3-glucuronide | cytosol | 2.4.1.17 | - | -
rxn11791_c0: rxn11791 | UDPglucuronate + Morphine <-> UDP + Morphine-6-glucuronide | cytosol | 2.4.1.17 | - | -
rxn14014_c0: UDPglucuronate beta-D-glucuronosyltransferase (acceptor-unspecific) | UDPglucuronate + ROH <-> UDP + Glucuronide | cytosol | 2.4.1.17 | - | -
rxn14144_c0: UDP-glucuronate glucuronohydrolase | H2O + UDPglucuronate -> UDP + Glucuronate | cytosol | 2.4.1.17 | - | -
rxn15770_c0: UDP-glucuronate glucuronohydrolase | H2O + UDPglucuronate -> UDP + beta-D-Glucuronic acid | cytosol | 2.4.1.17 | - | -
rxn16263_c0: R09426 | UDPglucuronate + 4-(Methylnitrosamino)-1-(3-pyridyl)-1-butanol <-> UDP + 4-(Methylnitrosamino)-1-(3-pyridyl)-1-butanol glucuronide | cytosol | 2.4.1.17 | - | -
rxn16264_c0: R09427 | H+ + UDPglucuronate + 4-(Methylnitrosamino)-1-(3-pyridyl)-1-butanol <-> UDP + NNAL-N-glucuronide | cytosol | 2.4.1.17 | - | -